Pathway: Microbial metabolism in diverse environments - Novosphingobium pentaromativorans (part 3 of 3)
KEGG pathway npn01120
Organism: Novosphingobium pentaromativorans (Prokaryotes > Bacteria > Alphaproteobacteria > Novosphingobium)
Derived from the reference map by orthology, which does not show that the pathway is active here.

## Further reactions
- L-Homoserine <=> L-Aspartate 4-semialdehyde. L-Homoserine + NADP+ <=> L-Aspartate 4-semialdehyde + NADPH + H+ (R01775, EC 1.1.1.3). Catalysed by homoserine dehydrogenase: JI59_10470.
- L-Homoserine <=> O-Succinyl-L-homoserine. Succinyl-CoA + L-Homoserine <=> CoA + O-Succinyl-L-homoserine (R01777, EC 2.3.1.46). Catalysed by homoserine O-acetyltransferase/O-succinyltransferase: metX (JI59_08920).
- Androstenedione <=> Androsta-1,4-diene-3,17-dione. Androstenedione + Acceptor <=> Androsta-1,4-diene-3,17-dione + Reduced acceptor (R09884, EC 1.3.99.4). Catalysed by 3-oxosteroid 1-dehydrogenase: JI59_08515, JI59_08580.
- Androsta-1,4-diene-3,17-dione <=> 9alpha-Hydroxyandrosta-1,4-diene-3,17-dione. Androsta-1,4-diene-3,17-dione + 2 Reduced ferredoxin + 2 H+ + Oxygen <=> 9alpha-Hydroxyandrosta-1,4-diene-3,17-dione + 2 Oxidized ferredoxin + H2O (R09860, EC 1.14.15.30). Catalysed by 3-ketosteroid 9alpha-monooxygenase subunit A: JI59_09815.
- 3-[(3aS,4S,7aS)-7a-Methyl-1,5-dioxo-octahydro-1H-inden-4-yl]propanoate <=> 3-[(3aS,4S,7aS)-7a-Methyl-1,5-dioxo-octahydro-1H-inden-4-yl]propanoyl-CoA. ATP + 3-[(3aS,4S,7aS)-7a-Methyl-1,5-dioxo-octahydro-1H-inden-4-yl]propanoate + CoA <=> AMP + Diphosphate + 3-[(3aS,4S,7aS)-7a-Methyl-1,5-dioxo-octahydro-1H-inden-4-yl]propanoyl-CoA (R10769, EC 6.2.1.41). Catalysed by HIP---CoA ligase: JI59_09720.
- L-Rhamnose <=> L-Rhamnulose (R02437, EC 5.3.1.14). Catalysed by L-rhamnose isomerase / sugar isomerase: JI59_20825.
- 2,4-Diketo-3-deoxy-L-fuconate <=> (S)-Lactate. 2,4-Diketo-3-deoxy-L-fuconate + H2O <=> (S)-Lactate + Pyruvate (R10691, EC 3.7.1.26). Catalysed by 2,4-didehydro-3-deoxy-L-rhamnonate hydrolase: JI59_12125.
- Cyclohexanone <=> epsilon-Caprolactone. Cyclohexanone + Oxygen + NADPH + H+ <=> epsilon-Caprolactone + NADP+ + H2O (R02231, EC 1.14.13.22). Catalysed by cyclohexanone monooxygenase: JI59_17840.
- epsilon-Caprolactone <=> 6-Hydroxyhexanoic acid. epsilon-Caprolactone + H2O <=> 6-Hydroxyhexanoic acid (R03751, EC 3.1.1.17). Catalysed by gluconolactonase: JI59_08660, JI59_17395.
- N-Succinyl-LL-2,6-diaminoheptanedioate <=> LL-2,6-Diaminoheptanedioate. N-Succinyl-LL-2,6-diaminoheptanedioate + H2O <=> Succinate + LL-2,6-Diaminoheptanedioate (R02734, EC 3.5.1.18). Catalysed by succinyl-diaminopimelate desuccinylase: JI59_13410.
- LL-2,6-Diaminoheptanedioate <=> meso-2,6-Diaminoheptanedioate (R02735, EC 5.1.1.7). Catalysed by diaminopimelate epimerase: JI59_05510.
- meso-2,6-Diaminoheptanedioate <=> L-Lysine. meso-2,6-Diaminoheptanedioate <=> L-Lysine + CO2 (R00451, EC 4.1.1.20). Catalysed by diaminopimelate decarboxylase: JI59_09515, JI59_17185, JI59_19105.
- Vanillate <=> 3,4-Dihydroxybenzoate. Vanillate + Oxygen + NADH + H+ <=> 3,4-Dihydroxybenzoate + NAD+ + H2O + Formaldehyde (R05274, EC 1.14.13.82). Catalysed by vanillate monooxygenase: JI59_20890.
- D-Fructose <=> D-Fructose 1-phosphate. Protein N(pi)-phospho-L-histidine + D-Fructose <=> Protein histidine + D-Fructose 1-phosphate (R03232, EC 2.7.1.202). Catalysed by fructose PTS system EIIBC or EIIC component: JI59_22195.
- 2-Hydroxycyclohexan-1-one <=> 1-Oxa-2-oxo-3-hydroxycycloheptane. NADPH + 2-Hydroxycyclohexan-1-one + H+ + Oxygen <=> NADP+ + 1-Oxa-2-oxo-3-hydroxycycloheptane + H2O (R06622, EC 1.14.13.22). Catalysed by cyclohexanone monooxygenase: JI59_17840.
- 2-Carboxy-2,5-dihydro-5-oxofuran-2-acetate <=> 2-Oxo-2,3-dihydrofuran-5-acetate. 2-Carboxy-2,5-dihydro-5-oxofuran-2-acetate <=> 2-Oxo-2,3-dihydrofuran-5-acetate + CO2 (R03470, EC 4.1.1.44). Catalysed by 4-carboxymuconolactone decarboxylase: JI59_09650.
- D-Allose 6-phosphate <=> D-Allulose 6-phosphate (R09030, EC 5.3.1.6). Catalysed by ribose 5-phosphate isomerase B: JI59_00625.
- 3-Hydroxy-3-(4-methylpent-3-en-1-yl)glutaryl-CoA <=> 7-Methyl-3-oxo-6-octenoyl-CoA. 3-Hydroxy-3-(4-methylpent-3-en-1-yl)glutaryl-CoA <=> 7-Methyl-3-oxo-6-octenoyl-CoA + Acetate (R08090, EC 4.1.3.4). Catalysed by hydroxymethylglutaryl-CoA lyase: JI59_21855.
- 7-Methyl-3-oxo-6-octenoyl-CoA <=> 5-Methylhex-4-enoyl-CoA + Acetyl-CoA. 7-Methyl-3-oxo-6-octenoyl-CoA + CoA <=> 5-Methylhex-4-enoyl-CoA + Acetyl-CoA (R08091, EC 2.3.1.16). Catalysed by acetyl-CoA acyltransferase: JI59_09705, JI59_12985, JI59_17690.
- (2E)-5-Methylhexa-2,4-dienoyl-CoA <=> 3-Hydroxy-5-methylhex-4-enoyl-CoA. (2E)-5-Methylhexa-2,4-dienoyl-CoA + H2O <=> 3-Hydroxy-5-methylhex-4-enoyl-CoA (R08093, EC 4.2.1.17). Catalysed by enoyl-CoA hydratase: JI59_18040.
- 5-Methyl-3-oxo-4-hexenoyl-CoA <=> 3-Methylcrotonyl-CoA. 5-Methyl-3-oxo-4-hexenoyl-CoA + CoA <=> 3-Methylcrotonyl-CoA + Acetyl-CoA (R08095, EC 2.3.1.16). Catalysed by acetyl-CoA acyltransferase: JI59_09705, JI59_12985, JI59_17690.
- O-Phospho-L-serine <=> 3-Phosphonooxypyruvate. O-Phospho-L-serine + 2-Oxoglutarate <=> 3-Phosphonooxypyruvate + L-Glutamate (R04173, EC 2.6.1.52). Catalysed by phosphoserine aminotransferase: JI59_17045.
- 2,3,4,5-Tetrahydrodipicolinate <=> (2S,4S)-4-Hydroxy-2,3,4,5-tetrahydrodipicolinate. 2,3,4,5-Tetrahydrodipicolinate + NAD+ + H2O <=> (2S,4S)-4-Hydroxy-2,3,4,5-tetrahydrodipicolinate + NADH + H+ (R04198, EC 1.17.1.8). Catalysed by 4-hydroxy-tetrahydrodipicolinate reductase: JI59_13430.
- 2,3,4,5-Tetrahydrodipicolinate <=> (2S,4S)-4-Hydroxy-2,3,4,5-tetrahydrodipicolinate. 2,3,4,5-Tetrahydrodipicolinate + NADP+ + H2O <=> (2S,4S)-4-Hydroxy-2,3,4,5-tetrahydrodipicolinate + NADPH + H+ (R04199, EC 1.17.1.8). Catalysed by 4-hydroxy-tetrahydrodipicolinate reductase: JI59_13430.
- Protoanemonin <=> cis-Acetylacrylate. Protoanemonin + H2O <=> cis-Acetylacrylate (R05510, EC 3.1.1.45). Catalysed by carboxymethylenebutenolidase: JI59_00980, JI59_04180, JI59_11585, JI59_13620.
- 2-Hydroxy-2-hydropyrone-4,6-dicarboxylate <=> 2-Pyrone-4,6-dicarboxylate. 2-Hydroxy-2-hydropyrone-4,6-dicarboxylate + NAD+ <=> 2-Pyrone-4,6-dicarboxylate + NADH + H+ (R04278, EC 1.1.1.312). Catalysed by 2-hydroxy-4-carboxymuconate semialdehyde hemiacetal dehydrogenase: JI59_20905.
- 2-Pyrone-4,6-dicarboxylate <=> (1E)-4-Oxobut-1-ene-1,2,4-tricarboxylate. 2-Pyrone-4,6-dicarboxylate + H2O <=> (1E)-4-Oxobut-1-ene-1,2,4-tricarboxylate (R04277, EC 3.1.1.57). Catalysed by 2-pyrone-4,6-dicarboxylate lactonase: JI59_20860.
- 2-Hydroxy-2-hydropyrone-4,6-dicarboxylate <=> 2-Pyrone-4,6-dicarboxylate. 2-Hydroxy-2-hydropyrone-4,6-dicarboxylate + NADP+ <=> 2-Pyrone-4,6-dicarboxylate + NADPH + H+ (R04279, EC 1.1.1.312). Catalysed by 2-hydroxy-4-carboxymuconate semialdehyde hemiacetal dehydrogenase: JI59_20905.
- 2,3,4,5-Tetrahydrodipicolinate <=> N-Succinyl-2-L-amino-6-oxoheptanedioate. Succinyl-CoA + 2,3,4,5-Tetrahydrodipicolinate + H2O <=> CoA + N-Succinyl-2-L-amino-6-oxoheptanedioate (R04365, EC 2.3.1.117). Catalysed by 2,3,4,5-tetrahydropyridine-2,6-dicarboxylate N-succinyltransferase: JI59_14925.
- N-Succinyl-LL-2,6-diaminoheptanedioate <=> N-Succinyl-2-L-amino-6-oxoheptanedioate. N-Succinyl-LL-2,6-diaminoheptanedioate + 2-Oxoglutarate <=> N-Succinyl-2-L-amino-6-oxoheptanedioate + L-Glutamate (R04475, EC 2.6.1.17). Catalysed by acetylornithine/N-succinyldiaminopimelate aminotransferase: JI59_10365; N-succinyldiaminopimelate aminotransferase: JI59_05820.
- 4-Carboxy-4-hydroxy-2-oxoadipate <=> (1E,3E)-4-Hydroxybuta-1,3-diene-1,2,4-tricarboxylate. 4-Carboxy-4-hydroxy-2-oxoadipate <=> (1E)-4-Oxobut-1-ene-1,2,4-tricarboxylate + H2O (R04478, EC 4.2.1.83). Catalysed by 4-oxalmesaconate hydratase: JI59_20885, JI59_24705.
- (1E,3E)-4-Hydroxybuta-1,3-diene-1,2,4-tricarboxylate <=> (1E)-4-Oxobut-1-ene-1,2,4-tricarboxylate. (1E)-4-Oxobut-1-ene-1,2,4-tricarboxylate <=> (1E,3E)-4-Hydroxybuta-1,3-diene-1,2,4-tricarboxylate (R07839, EC 5.3.2.8). Catalysed by 4-oxalomesaconate tautomerase: JI59_20865.
- cis-4-Carboxymethylenebut-2-en-4-olide <=> 2-Maleylacetate. cis-4-Carboxymethylenebut-2-en-4-olide + H2O <=> 2-Maleylacetate (R03893, EC 3.1.1.45). Catalysed by carboxymethylenebutenolidase: JI59_00980, JI59_04180, JI59_11585, JI59_13620.
- 3-Sulfocatechol <=> 2-Hydroxymuconate. 3-Sulfocatechol + Oxygen + H2O <=> 2-Hydroxymuconate + Sulfite (R07795, EC 1.13.11.2). Catalysed by catechol 2,3-dioxygenase: JI59_24615.
- Chloroacetaldehyde <=> Chloroacetic acid. Chloroacetaldehyde + NAD+ + H2O <=> Chloroacetic acid + NADH + H+ (R05286, EC 1.2.1.3). Catalysed by aldehyde dehydrogenase (NAD+): JI59_08400, JI59_09685, JI59_17555, JI59_20350, JI59_21495, JI59_22690.
- Chloroacetic acid <=> Glycolate. Chloroacetic acid + H2O <=> Glycolate + Hydrochloric acid (R05287, EC 3.8.1.2). Catalysed by 2-haloacid dehalogenase: JI59_17015, JI59_19555, JI59_22605.
- trans-3-Chloro-2-propene-1-ol <=> trans-3-Chloroallyl aldehyde. trans-3-Chloro-2-propene-1-ol + NAD+ <=> trans-3-Chloroallyl aldehyde + NADH + H+ (R05233, EC 1.1.1.1). Catalysed by S-(hydroxymethyl)glutathione dehydrogenase / alcohol dehydrogenase: JI59_07015, JI59_08665, JI59_21975; alcohol dehydrogenase, propanol-preferring: JI59_10030, JI59_23390.
- trans-3-Chloroallyl aldehyde <=> trans-3-Chloroacrylic acid. trans-3-Chloroallyl aldehyde + H2O <=> trans-3-Chloroacrylic acid + 2 H+ (R05237, EC 1.2.1.3). Catalysed by aldehyde dehydrogenase (NAD+): JI59_08400, JI59_09685, JI59_17555, JI59_20350, JI59_21495, JI59_22690.
- cis-3-Chloro-2-propene-1-ol <=> cis-3-Chloroallyl aldehyde. cis-3-Chloro-2-propene-1-ol + NAD+ <=> cis-3-Chloroallyl aldehyde + NADH + H+ (R05234, EC 1.1.1.1). Catalysed by S-(hydroxymethyl)glutathione dehydrogenase / alcohol dehydrogenase: JI59_07015, JI59_08665, JI59_21975; alcohol dehydrogenase, propanol-preferring: JI59_10030, JI59_23390.
- cis-3-Chloroallyl aldehyde <=> cis-3-Chloroacrylic acid. cis-3-Chloroallyl aldehyde + H2O <=> cis-3-Chloroacrylic acid + 2 H+ (R05238, EC 1.2.1.3). Catalysed by aldehyde dehydrogenase (NAD+): JI59_08400, JI59_09685, JI59_17555, JI59_20350, JI59_21495, JI59_22690.
- Fluorene <=> Fluoren-9-ol. Fluorene + Oxygen + NADH + H+ <=> Fluoren-9-ol + NAD+ + H2O (R05422, EC 1.14.12.12). Catalysed by naphthalene 1,2-dioxygenase subunit alpha: JI59_12270, JI59_24755.
- Fluorene <=> (+)-(3S,4R)-cis-3,4-Dihydroxy-3,4-dihydrofluorene. Fluorene + Oxygen + NADH + H+ <=> (+)-(3S,4R)-cis-3,4-Dihydroxy-3,4-dihydrofluorene + NAD+ (R05423, EC 1.14.12.12). Catalysed by naphthalene 1,2-dioxygenase subunit alpha: JI59_12270, JI59_24755.
- Ethylbenzene <=> Styrene. Ethylbenzene <=> Styrene + 2 H+ (R05424, EC 1.14.12.12). Catalysed by naphthalene 1,2-dioxygenase subunit alpha: JI59_12270, JI59_24755.
- 3-Vinylcatechol <=> 2-Hydroxy-6-oxoocta-2,4,7-trienoate. 3-Vinylcatechol + Oxygen <=> 2-Hydroxy-6-oxoocta-2,4,7-trienoate (R05404, EC 1.13.11.2). Catalysed by catechol 2,3-dioxygenase: JI59_24615.
- 2-Hydroxy-6-oxoocta-2,4,7-trienoate <=> 2-Hydroxy-2,4-pentadienoate + Acrylic acid. 2-Hydroxy-6-oxoocta-2,4,7-trienoate + H2O <=> 2-Hydroxy-2,4-pentadienoate + Acrylic acid (R05362, EC 3.7.1.9). Catalysed by 2-hydroxymuconate-semialdehyde hydrolase: JI59_24610.
- Phenylacetaldehyde <=> Phenylacetic acid. Phenylacetaldehyde + NAD+ + H2O <=> Phenylacetic acid + NADH + H+ (R02536, EC 1.2.1.39). Catalysed by phenylacetaldehyde dehydrogenase: JI59_12160.
- Ethylbenzene <=> (S)-1-Phenylethanol. Ethylbenzene + Oxygen + NADH + H+ <=> (S)-1-Phenylethanol + NAD+ + H2O (R05425, EC 1.14.12.12). Catalysed by naphthalene 1,2-dioxygenase subunit alpha: JI59_12270, JI59_24755.
- Acetophenone <=> 2-Hydroxyacetophenone. 2 Acetophenone + Oxygen <=> 2 2-Hydroxyacetophenone (R05427, EC 1.14.12.12). Catalysed by naphthalene 1,2-dioxygenase subunit alpha: JI59_12270, JI59_24755.
- Benzoylacetyl-CoA <=> Benzoyl-CoA. Benzoylacetyl-CoA + CoA <=> Benzoyl-CoA + Acetyl-CoA (R05506, EC 2.3.1.16). Catalysed by acetyl-CoA acyltransferase: JI59_09705, JI59_12985, JI59_17690.
- (S)-1-Phenylethanol <=> Acetophenone. (S)-1-Phenylethanol + Oxygen + NADH + H+ <=> Acetophenone + NAD+ + 2 H2O (R05426, EC 1.14.12.12). Catalysed by naphthalene 1,2-dioxygenase subunit alpha: JI59_12270, JI59_24755.
- 3-(3-Hydroxyphenyl)propanoic acid <=> 3-(2,3-Dihydroxyphenyl)propanoate. 3-(3-Hydroxyphenyl)propanoic acid + Oxygen + NADH + H+ <=> 3-(2,3-Dihydroxyphenyl)propanoate + H2O + NAD+ (R06786, EC 1.14.13.127). Catalysed by 3-(3-hydroxy-phenyl)propionate hydroxylase: JI59_22130.
- Phenylpropanoate <=> cis-3-(Carboxy-ethyl)-3,5-cyclo-hexadiene-1,2-diol. Phenylpropanoate + Oxygen + NADH + H+ <=> cis-3-(Carboxy-ethyl)-3,5-cyclo-hexadiene-1,2-diol + NAD+ (R06782, EC 1.14.12.19). Catalysed by 3-phenylpropionate/trans-cinnamate dioxygenase ferredoxin reductase component: JI59_10655, JI59_24680.
- 3-Ethylcatechol <=> 2-Hydroxy-6-oxo-octa-2,4-dienoate. 3-Ethylcatechol + Oxygen <=> 2-Hydroxy-6-oxo-octa-2,4-dienoate + H+ (R05416, EC 1.13.11.-). Catalysed by 2,3-dihydroxyethylbenzene 1,2-dioxygenase: JI59_24575.
- 4-Chlorocatechol <=> 5-Chloro-2-hydroxymuconic semialdehyde. 4-Chlorocatechol + Oxygen <=> 5-Chloro-2-hydroxymuconic semialdehyde (R05406, EC 1.13.11.2). Catalysed by catechol 2,3-dioxygenase: JI59_24615.
- cis-2-Chloro-4-carboxymethylenebut-2-en-1,4-olide <=> 2-Chloromaleylacetate. cis-2-Chloro-4-carboxymethylenebut-2-en-1,4-olide + H2O <=> 2-Chloromaleylacetate (R05511, EC 3.1.1.45). Catalysed by carboxymethylenebutenolidase: JI59_00980, JI59_04180, JI59_11585, JI59_13620.
- trans-4-Carboxymethylenebut-2-en-4-olide <=> 2-Maleylacetate. trans-4-Carboxymethylenebut-2-en-4-olide + H2O <=> 2-Maleylacetate (R06838, EC 3.1.1.45). Catalysed by carboxymethylenebutenolidase: JI59_00980, JI59_04180, JI59_11585, JI59_13620.
- Biuret <=> Urea-1-carboxylate. Biuret + H2O <=> Urea-1-carboxylate + Ammonia (R05563, EC 3.5.1.84). Catalysed by biuret amidohydrolase: JI59_06550, JI59_06570.
- Limonene-1,2-epoxide <=> Limonene-1,2-diol. Limonene-1,2-epoxide + H2O <=> Limonene-1,2-diol (R05784, EC 3.3.2.8). Catalysed by limonene-1,2-epoxide hydrolase: JI59_08450.
- 2,5-Dichloro-carboxymethylenebut-2-en-4-olide <=> 2,5-Dichloro-4-oxohex-2-enedioate. 2,5-Dichloro-carboxymethylenebut-2-en-4-olide + H2O <=> 2,5-Dichloro-4-oxohex-2-enedioate (R06835, EC 3.1.1.45). Catalysed by carboxymethylenebutenolidase: JI59_00980, JI59_04180, JI59_11585, JI59_13620.
- 4'-Hydroxyacetophenone <=> 4-Hydroxyphenyl acetate. 4'-Hydroxyacetophenone + NADPH + H+ + Oxygen <=> 4-Hydroxyphenyl acetate + NADP+ + H2O (R06892, EC 1.14.13.84). Catalysed by 4-hydroxyacetophenone monooxygenase: JI59_09905, JI59_12755, JI59_17720, JI59_21965.
- 1-Methylnaphthalene <=> cis-1,2-Dihydroxy-1,2-dihydro-8-methylnaphthalene. 1-Methylnaphthalene + Oxygen + NADH + H+ <=> cis-1,2-Dihydroxy-1,2-dihydro-8-methylnaphthalene + NAD+ (R06909, EC 1.14.12.12). Catalysed by naphthalene 1,2-dioxygenase subunit alpha: JI59_12270, JI59_24755.
- cis-1,2-Dihydroxy-1,2-dihydro-8-methylnaphthalene <=> 1,2-Dihydroxy-8-methylnaphthalene. cis-1,2-Dihydroxy-1,2-dihydro-8-methylnaphthalene + NAD+ <=> 1,2-Dihydroxy-8-methylnaphthalene + NADH + H+ (R06910, EC 1.3.1.29). Catalysed by cis-1,2-dihydro-1,2-dihydroxynaphthalene/dibenzothiophene dihydrodiol dehydrogenase: JI59_24665.
- 1-Hydroxymethylnaphthalene <=> 1-Naphthaldehyde. 1-Hydroxymethylnaphthalene + NAD+ <=> 1-Naphthaldehyde + NADH + H+ (R06917, EC 1.1.1.1). Catalysed by S-(hydroxymethyl)glutathione dehydrogenase / alcohol dehydrogenase: JI59_07015, JI59_08665, JI59_21975; alcohol dehydrogenase, propanol-preferring: JI59_10030, JI59_23390.
- (2-Naphthyl)methanol <=> 2-Naphthaldehyde. (2-Naphthyl)methanol + NAD+ <=> 2-Naphthaldehyde + NADH + H+ (R06927, EC 1.1.1.1). Catalysed by S-(hydroxymethyl)glutathione dehydrogenase / alcohol dehydrogenase: JI59_07015, JI59_08665, JI59_21975; alcohol dehydrogenase, propanol-preferring: JI59_10030, JI59_23390.
- (2-Naphthyl)methanol <=> cis-1,2-Dihydroxy-1,2-dihydro-7-hydroxymethylnaphthalene. (2-Naphthyl)methanol + Oxygen + NADH + H+ <=> cis-1,2-Dihydroxy-1,2-dihydro-7-hydroxymethylnaphthalene + NAD+ (R06930, EC 1.14.12.12). Catalysed by naphthalene 1,2-dioxygenase subunit alpha: JI59_12270, JI59_24755.
- cis-1,2-Dihydroxy-1,2-dihydro-7-hydroxymethylnaphthalene <=> 1,2-Dihydroxy-7-hydroxymethylnaphthalene. cis-1,2-Dihydroxy-1,2-dihydro-7-hydroxymethylnaphthalene + NAD+ <=> 1,2-Dihydroxy-7-hydroxymethylnaphthalene + NADH + H+ (R06931, EC 1.3.1.29). Catalysed by cis-1,2-dihydro-1,2-dihydroxynaphthalene/dibenzothiophene dihydrodiol dehydrogenase: JI59_24665.
- 2-Methylnaphthalene <=> cis-1,2-Dihydroxy-1,2-dihydro-7-methylnaphthalene. 2-Methylnaphthalene + Oxygen + NADH + H+ <=> cis-1,2-Dihydroxy-1,2-dihydro-7-methylnaphthalene + NAD+ (R06937, EC 1.14.12.12). Catalysed by naphthalene 1,2-dioxygenase subunit alpha: JI59_12270, JI59_24755.
- 2-Phenylacetamide <=> Phenylacetic acid. 2-Phenylacetamide + H2O <=> Phenylacetic acid + Ammonia (R02540, EC 3.5.1.4). Catalysed by amidase: JI59_05945.
- Anthracene <=> Anthracene-cis-1,2-dihydrodiol. Anthracene + Oxygen + NADH + H+ <=> Anthracene-cis-1,2-dihydrodiol + NAD+ (R07704, EC 1.14.12.12). Catalysed by naphthalene 1,2-dioxygenase subunit alpha: JI59_12270, JI59_24755.
- Anthracene-cis-1,2-dihydrodiol <=> 1,2-Anthracenediol. Anthracene-cis-1,2-dihydrodiol + NAD+ <=> 1,2-Anthracenediol + NADH + H+ (R07705, EC 1.3.1.29). Catalysed by cis-1,2-dihydro-1,2-dihydroxynaphthalene/dibenzothiophene dihydrodiol dehydrogenase: JI59_24665.
- Nitrobenzene <=> Catechol. Nitrobenzene + Oxygen + NADH + H+ <=> Catechol + Nitrite + NAD+ (R07706, EC 1.14.12.23). Catalysed by naphthalene 1,2-dioxygenase subunit alpha: JI59_12270, JI59_24755.
- Benzamide <=> Benzoate. Benzamide + H2O <=> Benzoate + Ammonia (R05590, EC 3.5.1.4). Catalysed by amidase: JI59_05945.
- 2,4-Diamino-6-nitrotoluene <=> 2,4-Diamino-6-hydroxylaminotoluene (R08034, EC 1.12.99.6). Catalysed by uptake hydrogenase small subunit: JI59_25850; uptake hydrogenase large subunit: JI59_25845.
- Links (R)-(+)-Citronellal and Citronellate. (R)-(+)-Citronellal + NAD+ + H2O <=> Citronellate + NADH + H+ (R08087, EC 1.2.1.-). Catalysed by citronellol/citronellal dehydrogenase: JI59_09930, JI59_17795.
- Links (S)-(-)-Citronellal and Citronellate. (S)-(-)-Citronellal + NAD+ + H2O <=> Citronellate + NADH + H+ (R08096, EC 1.2.1.-). Catalysed by citronellol/citronellal dehydrogenase: JI59_09930, JI59_17795.
- 2-Fluorobenzoate <=> 2-Fluorocyclohexadiene-cis,cis-1,2-diol-1-carboxylate. 2-Fluorobenzoate + NADH + H+ + Oxygen <=> 2-Fluorocyclohexadiene-cis,cis-1,2-diol-1-carboxylate + NAD+ (R08100, EC 1.14.12.10). Catalysed by benzoate/toluate 1,2-dioxygenase subunit beta: JI59_24585.
- 2-Fluorobenzoate <=> 6-Fluorocyclohexadiene-cis,cis-1,2-diol-1-carboxylate. 2-Fluorobenzoate + NADH + H+ + Oxygen <=> 6-Fluorocyclohexadiene-cis,cis-1,2-diol-1-carboxylate + NAD+ (R08101, EC 1.14.12.10). Catalysed by benzoate/toluate 1,2-dioxygenase subunit beta: JI59_24585.
- 5-Fluoromuconolactone <=> 2-Maleylacetate. 5-Fluoromuconolactone + H2O <=> 2-Maleylacetate + Hydrofluoric acid (R08120, EC 3.1.1.45). Catalysed by carboxymethylenebutenolidase: JI59_00980, JI59_04180, JI59_11585, JI59_13620.
- 4-Fluoromuconolactone <=> 2-Maleylacetate. 4-Fluoromuconolactone + H2O <=> 2-Maleylacetate + Hydrofluoric acid (R08121, EC 3.1.1.45). Catalysed by carboxymethylenebutenolidase: JI59_00980, JI59_04180, JI59_11585, JI59_13620.
- 3-Fluorobenzoate <=> 3-Fluorocyclohexadiene-cis,cis-1,2-diol-1-carboxylate. 3-Fluorobenzoate + NADH + Oxygen + H+ <=> 3-Fluorocyclohexadiene-cis,cis-1,2-diol-1-carboxylate + NAD+ (R08108, EC 1.14.12.10). Catalysed by benzoate/toluate 1,2-dioxygenase subunit beta: JI59_24585.
- 3-Fluorocyclohexadiene-cis,cis-1,2-diol-1-carboxylate <=> 3-Fluorocatechol. 3-Fluorocyclohexadiene-cis,cis-1,2-diol-1-carboxylate + NAD+ <=> 3-Fluorocatechol + NADH + CO2 + H+ (R08111, EC 1.3.1.25). Catalysed by dihydroxycyclohexadiene carboxylate dehydrogenase: JI59_24685.
- 3-Fluorobenzoate <=> 5-Fluorocyclohexadiene-cis,cis-1,2-diol-1-carboxylate. 3-Fluorobenzoate + NADH + H+ + Oxygen <=> 5-Fluorocyclohexadiene-cis,cis-1,2-diol-1-carboxylate + NAD+ (R08109, EC 1.14.12.10). Catalysed by benzoate/toluate 1,2-dioxygenase subunit beta: JI59_24585.
- 5-Fluorocyclohexadiene-cis,cis-1,2-diol-1-carboxylate <=> 4-Fluorocatechol. 5-Fluorocyclohexadiene-cis,cis-1,2-diol-1-carboxylate + NAD+ <=> 4-Fluorocatechol + NADH + CO2 + H+ (R08112, EC 1.3.1.25). Catalysed by dihydroxycyclohexadiene carboxylate dehydrogenase: JI59_24685.
- 4-Fluorobenzoate <=> 4-Fluorocyclohexadiene-cis,cis-1,2-diol-1-carboxylate. 4-Fluorobenzoate + NADH + H+ + Oxygen <=> 4-Fluorocyclohexadiene-cis,cis-1,2-diol-1-carboxylate + NAD+ (R08110, EC 1.14.12.10). Catalysed by benzoate/toluate 1,2-dioxygenase subunit beta: JI59_24585.
- 4-Fluorocyclohexadiene-cis,cis-1,2-diol-1-carboxylate <=> 4-Fluorocatechol. 4-Fluorocyclohexadiene-cis,cis-1,2-diol-1-carboxylate + NAD+ <=> 4-Fluorocatechol + NADH + CO2 + H+ (R08113, EC 1.3.1.25). Catalysed by dihydroxycyclohexadiene carboxylate dehydrogenase: JI59_24685.
- 2,3,5-Trichlorodienelactone <=> 2,3,5-Trichloromaleylacetate. 2,3,5-Trichlorodienelactone + H2O <=> 2,3,5-Trichloromaleylacetate (R09136, EC 3.1.1.45). Catalysed by carboxymethylenebutenolidase: JI59_00980, JI59_04180, JI59_11585, JI59_13620.
- Benzo[a]pyrene <=> Benzo[a]pyrene-cis-9,10-dihydrodiol. Benzo[a]pyrene + Oxygen + NADH + H+ <=> Benzo[a]pyrene-cis-9,10-dihydrodiol + NAD+ (R09159, EC 1.14.12.12). Catalysed by naphthalene 1,2-dioxygenase subunit alpha: JI59_12270, JI59_24755.
- Benzo[a]pyrene-cis-9,10-dihydrodiol <=> 9,10-Dihydroxybenzo[a]pyrene. Benzo[a]pyrene-cis-9,10-dihydrodiol + NAD+ <=> 9,10-Dihydroxybenzo[a]pyrene + NADH + H+ (R09183, EC 1.3.1.29). Catalysed by cis-1,2-dihydro-1,2-dihydroxynaphthalene/dibenzothiophene dihydrodiol dehydrogenase: JI59_24665.
- cis-4,5-Dihydroxy-4,5-dihydropyrene <=> 4,5-Dihydroxypyrene. cis-4,5-Dihydroxy-4,5-dihydropyrene + NAD+ <=> 4,5-Dihydroxypyrene + NADH + H+ (R09162, EC 1.3.1.29). Catalysed by cis-1,2-dihydro-1,2-dihydroxynaphthalene/dibenzothiophene dihydrodiol dehydrogenase: JI59_24665.
- 3-Chloro-2-methyldienelactone <=> 3-Chloro-2-methylmaleylacetate. 3-Chloro-2-methyldienelactone + H2O <=> 3-Chloro-2-methylmaleylacetate (R09220, EC 3.1.1.45). Catalysed by carboxymethylenebutenolidase: JI59_00980, JI59_04180, JI59_11585, JI59_13620.
- 2-Chloro-5-methyl-cis-dienelactone <=> 2-Chloro-5-methylmaleylacetate. 2-Chloro-5-methyl-cis-dienelactone + H2O <=> 2-Chloro-5-methylmaleylacetate (R09222, EC 3.1.1.45). Catalysed by carboxymethylenebutenolidase: JI59_00980, JI59_04180, JI59_11585, JI59_13620.
- 2,4-Dinitrotoluene <=> 4-Methyl-5-nitrocatechol. 2,4-Dinitrotoluene + NADH + Oxygen + H+ <=> 4-Methyl-5-nitrocatechol + NAD+ + Nitrite (R09233, EC 1.14.12.24). Catalysed by naphthalene 1,2-dioxygenase subunit alpha: JI59_12270, JI59_24755.
- Syringic acid <=> 3-O-Methylgallate. Syringic acid + Tetrahydrofolate <=> 3-O-Methylgallate + 5-Methyltetrahydrofolate (R09270, EC 2.1.1.-). Catalysed by syringate O-demethylase: JI59_20215.
- 3-O-Methylgallate <=> 2-Pyrone-4,6-dicarboxylate. 3-O-Methylgallate + Oxygen <=> 2-Pyrone-4,6-dicarboxylate + Methanol (R04280, EC 1.13.11.8). Catalysed by protocatechuate 4,5-dioxygenase, alpha chain: JI59_20195, JI59_20845, JI59_20895; protocatechuate 4,5-dioxygenase, beta chain: JI59_12230, JI59_20190, JI59_20850, JI59_20900, JI59_21750, JI59_21840.
- Gallate <=> (1E)-4-Oxobut-1-ene-1,2,4-tricarboxylate. Gallate + Oxygen <=> (1E)-4-Oxobut-1-ene-1,2,4-tricarboxylate (R09565, EC 1.13.11.8). Catalysed by protocatechuate 4,5-dioxygenase, alpha chain: JI59_20195, JI59_20845, JI59_20895; protocatechuate 4,5-dioxygenase, beta chain: JI59_12230, JI59_20190, JI59_20850, JI59_20900, JI59_21750, JI59_21840.
- 3-O-Methylgallate <=> 4-Carboxy-2-hydroxy-6-methoxy-6-oxohexa-2,4-dienoate. 3-O-Methylgallate + Oxygen <=> 4-Carboxy-2-hydroxy-6-methoxy-6-oxohexa-2,4-dienoate (R09272, EC 1.13.11.8). Catalysed by protocatechuate 4,5-dioxygenase, alpha chain: JI59_20195, JI59_20845, JI59_20895; protocatechuate 4,5-dioxygenase, beta chain: JI59_12230, JI59_20190, JI59_20850, JI59_20900, JI59_21750, JI59_21840.
- (4S)-Limonene-1,2-epoxide <=> (1R,2R,4S)-Limonene-1,2-diol. (4S)-Limonene-1,2-epoxide + H2O <=> (1R,2R,4S)-Limonene-1,2-diol (R09387, EC 3.3.2.8). Catalysed by limonene-1,2-epoxide hydrolase: JI59_08450.
- Links beta-Citronellol and (R)-(+)-Citronellal. beta-Citronellol + NAD+ <=> (R)-(+)-Citronellal + NADH + H+ (R10125, EC 1.1.1.-). Catalysed by citronellol/citronellal dehydrogenase: JI59_09930, JI59_17795.
- Links (-)-Citronellol and (S)-(-)-Citronellal. (-)-Citronellol + NAD+ <=> (S)-(-)-Citronellal + NADH + H+ (R10126, EC 1.1.1.-). Catalysed by citronellol/citronellal dehydrogenase: JI59_09930, JI59_17795.
- Oxamate <=> Ammonia + Oxalate. Oxamate + H2O <=> Oxalate + Ammonia (R11617, EC 3.5.1.126). Catalysed by oxamate amidohydrolase: JI59_05915.
- 3,24-Dioxocholest-4-en-26-oyl-CoA <=> 3-Oxochol-4-en-24-oyl-CoA. 3,24-Dioxocholest-4-en-26-oyl-CoA + CoA <=> 3-Oxochol-4-en-24-oyl-CoA + Propanoyl-CoA (R13467, EC 2.3.1.16). Catalysed by acetyl-CoA acyltransferase: JI59_09705, JI59_12985, JI59_17690.
- 3,22-Dioxochol-4-en-24-oyl-CoA <=> 3-Oxopregnene-20-carboxyl-CoA. 3,22-Dioxochol-4-en-24-oyl-CoA + CoA <=> 3-Oxopregnene-20-carboxyl-CoA + Acetyl-CoA (R13471, EC 2.3.1.16). Catalysed by acetyl-CoA acyltransferase: JI59_09705, JI59_12985, JI59_17690.
- 3-[(3aS,4S,5R,7aS)-5-Hydroxy-7a-methyl-1-oxooctahydro-1H-inden-4-yl]-3-oxopropanoyl-CoA <=> (3aS,4S,5R,7aS)-5-Hydroxy-7a-methyl-1-oxooctahydro-1H-indene-4-carboxyl-CoA + Acetyl-CoA. 3-[(3aS,4S,5R,7aS)-5-Hydroxy-7a-methyl-1-oxooctahydro-1H-inden-4-yl]-3-oxopropanoyl-CoA + CoA <=> (3aS,4S,5R,7aS)-5-Hydroxy-7a-methyl-1-oxooctahydro-1H-indene-4-carboxyl-CoA + Acetyl-CoA (R13479, EC 2.3.1.16). Catalysed by acetyl-CoA acyltransferase: JI59_09705, JI59_12985, JI59_17690.
- 9-Carboxy-6-methyl-3,7-dioxononanoyl-CoA <=> 7-Carboxy-4-methyl-5-oxoheptanoyl-CoA. 9-Carboxy-6-methyl-3,7-dioxononanoyl-CoA + CoA <=> 7-Carboxy-4-methyl-5-oxoheptanoyl-CoA + Acetyl-CoA (R13483, EC 2.3.1.16). Catalysed by acetyl-CoA acyltransferase: JI59_09705, JI59_12985, JI59_17690.
- Guanidine <=> Carboxyguanidine. ATP + Guanidine + HCO3- <=> ADP + Orthophosphate + Carboxyguanidine (R13626, EC 6.3.4.26). Catalysed by urea/guanidine carboxylase: JI59_22410.

## Other genes on the map
- JI59_08680: ferredoxin [K04755]
- JI59_14295: ferredoxin [K04755]
- JI59_05910: p-hydroxycinnamoyl CoA hydratase/lyase [K18383; EC 4.1.2.61]

## Modules complete in this genome
- Ectoine biosynthesis, aspartate => ectoine (M00033)
- Entner-Doudoroff pathway, glucose-6P => glyceraldehyde-3P + pyruvate (M00008)
- Assimilatory nitrate reduction, nitrate => ammonia (M00531)
- Catechol meta-cleavage, catechol => acetyl-CoA / 4-methylcatechol => propanoyl-CoA (M00569)
- Phosphate acetyltransferase-acetate kinase pathway, acetyl-CoA => acetate (M00579)
- CAM (Crassulacean acid metabolism), dark (M00168)
- CAM (Crassulacean acid metabolism), light (M00169)
